# Non-homologous end-joining - Bacillus sp. S3
KEGG pathway baca03450
Organism: Bacillus sp. S3 (Prokaryotes > Bacteria > Bacilli > Bacillus)
Genes are placed on KEGG's reference pathway by orthology. The organism may not use every step.
Class: Genetic Information Processing > Replication and repair

Genes
* FAY30_15130: DNA ligase D [K01971; EC 6.5.1.1]
